blankName (JBiaggi/GECKO): Glycosylphosphatidylinositol (GPI)-anchor biosynthesis
Organism: Yarrowia lipolytica CLIB122
16 reactions and 9 genes.

1. acylation of GPI inositol at 2 position, GPI-anchor assembly, step 3
   6-(alpha-D-glucosaminyl)-1-phosphatidyl-1D-myo-inositol [endoplasmic reticulum] + palmitoyl-CoA [endoplasmic reticulum] + 6.98454 prot_Q6CAW6 [cytoplasm] -> 6-(alpha-D-glucosaminyl)-O-acyl-1-phosphatidyl-1D-myo-inositol [endoplasmic reticulum] + CoA [endoplasmic reticulum]
   Genes: YALI0C23793g

2. acylation of GPI inositol at 2 position, GPI-anchor assembly, step 3 (reversible)
   6-(alpha-D-glucosaminyl)-O-acyl-1-phosphatidyl-1D-myo-inositol [endoplasmic reticulum] + CoA [endoplasmic reticulum] + 13.0472 prot_Q6CAW6 [cytoplasm] -> 6-(alpha-D-glucosaminyl)-1-phosphatidyl-1D-myo-inositol [endoplasmic reticulum] + palmitoyl-CoA [endoplasmic reticulum]
   Genes: YALI0C23793g

3. GPI-anchor assembly, step 2 (reversible)
   H+_p+1 [endoplasmic reticulum] + 6-(alpha-D-glucosaminyl)-1-phosphatidyl-1D-myo-inositol [endoplasmic reticulum] + acetate [endoplasmic reticulum] + 0.256757 prot_Q6C513 [cytoplasm] -> H2O [endoplasmic reticulum] + 6-(N-acetyl-alpha-D-glucosaminyl)-1-phosphatidyl-1D-myo-inositol [endoplasmic reticulum]
   Genes: YALI0E21934g

4. GPI-anchor assembly, step 2
   H2O [endoplasmic reticulum] + 6-(N-acetyl-alpha-D-glucosaminyl)-1-phosphatidyl-1D-myo-inositol [endoplasmic reticulum] + 0.342098 prot_Q6C513 [cytoplasm] -> H+_p+1 [endoplasmic reticulum] + 6-(alpha-D-glucosaminyl)-1-phosphatidyl-1D-myo-inositol [endoplasmic reticulum] + acetate [endoplasmic reticulum]
   Genes: YALI0E21934g

5. GPI-anchor assembly, step 5
   6-(alpha-D-glucosaminyl)-O-acyl-1-phosphatidyl-1D-myo-inositol [endoplasmic reticulum] + dolichyl D-mannosyl phosphate_C26H47O9P(C5H8)n [endoplasmic reticulum] + 0.0251947 prot_Q6C5K1 [cytoplasm] + 0.0196434 prot_Q6CGA3 [cytoplasm] -> dolichyl phosphate_C20H37O4P(C5H8)n [endoplasmic reticulum] + 6-O-[alpha-D-mannosyl-(1-4)-alpha-D-glucosaminyl]-O-acyl-1-phosphatidyl-1D-myo-inositol [endoplasmic reticulum]
   Genes: YALI0A20922g and YALI0E17391g

6. GPI-anchor assembly, step 5 (reversible)
   dolichyl phosphate_C20H37O4P(C5H8)n [endoplasmic reticulum] + 6-O-[alpha-D-mannosyl-(1-4)-alpha-D-glucosaminyl]-O-acyl-1-phosphatidyl-1D-myo-inositol [endoplasmic reticulum] + 0.0251947 prot_Q6C5K1 [cytoplasm] + 0.0196434 prot_Q6CGA3 [cytoplasm] -> 6-(alpha-D-glucosaminyl)-O-acyl-1-phosphatidyl-1D-myo-inositol [endoplasmic reticulum] + dolichyl D-mannosyl phosphate_C26H47O9P(C5H8)n [endoplasmic reticulum]
   Genes: YALI0A20922g and YALI0E17391g

7. GPI-anchor assembly, step 7
   dolichyl D-mannosyl phosphate_C26H47O9P(C5H8)n [endoplasmic reticulum] + 6-O-{2-O-[(2-aminoethyl)phosphoryl]-alpha-D-mannosyl-(1-4)-alpha-D-glucosaminyl}-O-acyl-1-phosphatidyl-1D-myo-inositol [endoplasmic reticulum] + 0.0173869 prot_Q6C216 [cytoplasm] -> dolichyl phosphate_C20H37O4P(C5H8)n [endoplasmic reticulum] + 6-O-{alpha-D-mannosyl-(1-6)-2-O-[(2-aminoethyl)phosphoryl]-alpha-D-mannosyl-(1-4)-alpha-D-glucosaminyl}-O-acyl-1-phosphatidyl-1D-myo-inositol [endoplasmic reticulum]
   Genes: YALI0F11649g

8. GPI-anchor assembly, step 7 (reversible)
   dolichyl phosphate_C20H37O4P(C5H8)n [endoplasmic reticulum] + 6-O-{alpha-D-mannosyl-(1-6)-2-O-[(2-aminoethyl)phosphoryl]-alpha-D-mannosyl-(1-4)-alpha-D-glucosaminyl}-O-acyl-1-phosphatidyl-1D-myo-inositol [endoplasmic reticulum] + 0.0173869 prot_Q6C216 [cytoplasm] -> dolichyl D-mannosyl phosphate_C26H47O9P(C5H8)n [endoplasmic reticulum] + 6-O-{2-O-[(2-aminoethyl)phosphoryl]-alpha-D-mannosyl-(1-4)-alpha-D-glucosaminyl}-O-acyl-1-phosphatidyl-1D-myo-inositol [endoplasmic reticulum]
   Genes: YALI0F11649g

9. GPI-anchor assembly, step 8
   dolichyl D-mannosyl phosphate_C26H47O9P(C5H8)n [endoplasmic reticulum] + 6-O-{alpha-D-mannosyl-(1-6)-2-O-[(2-aminoethyl)phosphoryl]-alpha-D-mannosyl-(1-4)-alpha-D-glucosaminyl}-O-acyl-1-phosphatidyl-1D-myo-inositol [endoplasmic reticulum] + 0.0249069 prot_Q6CAB8 [cytoplasm] -> 6-O-{alpha-D-mannosyl-(1-2)-alpha-D-mannosyl-(1-6)-2-O-[(2-aminoethyl)phosphoryl]-alpha-D-mannosyl-(1-4)-alpha-D-glucosaminyl}-O-acyl-1-phosphatidyl-1D-myo-inositol [endoplasmic reticulum]
   Genes: YALI0D04202g

10. GPI-anchor assembly, step 8 (reversible)
   6-O-{alpha-D-mannosyl-(1-2)-alpha-D-mannosyl-(1-6)-2-O-[(2-aminoethyl)phosphoryl]-alpha-D-mannosyl-(1-4)-alpha-D-glucosaminyl}-O-acyl-1-phosphatidyl-1D-myo-inositol [endoplasmic reticulum] + 0.0249069 prot_Q6CAB8 [cytoplasm] -> dolichyl D-mannosyl phosphate_C26H47O9P(C5H8)n [endoplasmic reticulum] + 6-O-{alpha-D-mannosyl-(1-6)-2-O-[(2-aminoethyl)phosphoryl]-alpha-D-mannosyl-(1-4)-alpha-D-glucosaminyl}-O-acyl-1-phosphatidyl-1D-myo-inositol [endoplasmic reticulum]
   Genes: YALI0D04202g

11. GPI-anchor assembly, step 9
   phosphatidylethanolamine [endoplasmic reticulum] + 6-O-{alpha-D-mannosyl-(1-2)-alpha-D-mannosyl-(1-6)-2-O-[(2-aminoethyl)phosphoryl]-alpha-D-mannosyl-(1-4)-alpha-D-glucosaminyl}-O-acyl-1-phosphatidyl-1D-myo-inositol [endoplasmic reticulum] + 5.34771 prot_Q6C741 [cytoplasm] -> 6-[6-(2-aminoethylphosphoryl)-alpha-mannosyl-(1-6)-2-(2-aminoethylphosphoryl)-alpha-mannosyl-(1-6)-alpha-2-(2-aminoethylphosphoryl)mannosyl-(1-4)-alpha-glucosaminyl]-O-acyl-1-phosphatidyl-1D-myo-inositol [endoplasmic reticulum] + diglyceride [endoplasmic reticulum]
   Genes: YALI0E03960g

12. GPI-anchor assembly, step 9 (reversible)
   6-[6-(2-aminoethylphosphoryl)-alpha-mannosyl-(1-6)-2-(2-aminoethylphosphoryl)-alpha-mannosyl-(1-6)-alpha-2-(2-aminoethylphosphoryl)mannosyl-(1-4)-alpha-glucosaminyl]-O-acyl-1-phosphatidyl-1D-myo-inositol [endoplasmic reticulum] + diglyceride [endoplasmic reticulum] + 0.0040015 prot_Q6C741 [cytoplasm] -> phosphatidylethanolamine [endoplasmic reticulum] + 6-O-{alpha-D-mannosyl-(1-2)-alpha-D-mannosyl-(1-6)-2-O-[(2-aminoethyl)phosphoryl]-alpha-D-mannosyl-(1-4)-alpha-D-glucosaminyl}-O-acyl-1-phosphatidyl-1D-myo-inositol [endoplasmic reticulum]
   Genes: YALI0E03960g

13. GPI-anchor assembly, step 6
   6-O-[alpha-D-mannosyl-(1-4)-alpha-D-glucosaminyl]-O-acyl-1-phosphatidyl-1D-myo-inositol [endoplasmic reticulum] + phosphatidylethanolamine [endoplasmic reticulum] + 2.1861 prot_Q6C0Z3 [cytoplasm] -> 6-O-{2-O-[(2-aminoethyl)phosphoryl]-alpha-D-mannosyl-(1-4)-alpha-D-glucosaminyl}-O-acyl-1-phosphatidyl-1D-myo-inositol [endoplasmic reticulum]
   Genes: YALI0F20570g

14. GPI-anchor assembly, step 6 (reversible)
   6-O-{2-O-[(2-aminoethyl)phosphoryl]-alpha-D-mannosyl-(1-4)-alpha-D-glucosaminyl}-O-acyl-1-phosphatidyl-1D-myo-inositol [endoplasmic reticulum] + 0.0173177 prot_Q6C0Z3 [cytoplasm] -> 6-O-[alpha-D-mannosyl-(1-4)-alpha-D-glucosaminyl]-O-acyl-1-phosphatidyl-1D-myo-inositol [endoplasmic reticulum] + phosphatidylethanolamine [endoplasmic reticulum]
   Genes: YALI0F20570g

15. GPI-anchor assembly, step 9
   phosphatidylethanolamine [endoplasmic reticulum] + 6-O-{alpha-D-mannosyl-(1-2)-alpha-D-mannosyl-(1-6)-2-O-[(2-aminoethyl)phosphoryl]-alpha-D-mannosyl-(1-4)-alpha-D-glucosaminyl}-O-acyl-1-phosphatidyl-1D-myo-inositol [endoplasmic reticulum] + 5.761 prot_Q6C664 [cytoplasm] -> 6-[6-(2-aminoethylphosphoryl)-alpha-mannosyl-(1-6)-2-(2-aminoethylphosphoryl)-alpha-mannosyl-(1-6)-alpha-2-(2-aminoethylphosphoryl)mannosyl-(1-4)-alpha-glucosaminyl]-O-acyl-1-phosphatidyl-1D-myo-inositol [endoplasmic reticulum] + diglyceride [endoplasmic reticulum]
   Genes: YALI0E12089g

16. GPI-anchor assembly, step 9 (reversible)
   6-[6-(2-aminoethylphosphoryl)-alpha-mannosyl-(1-6)-2-(2-aminoethylphosphoryl)-alpha-mannosyl-(1-6)-alpha-2-(2-aminoethylphosphoryl)mannosyl-(1-4)-alpha-glucosaminyl]-O-acyl-1-phosphatidyl-1D-myo-inositol [endoplasmic reticulum] + diglyceride [endoplasmic reticulum] + 0.0186429 prot_Q6C664 [cytoplasm] -> phosphatidylethanolamine [endoplasmic reticulum] + 6-O-{alpha-D-mannosyl-(1-2)-alpha-D-mannosyl-(1-6)-2-O-[(2-aminoethyl)phosphoryl]-alpha-D-mannosyl-(1-4)-alpha-D-glucosaminyl}-O-acyl-1-phosphatidyl-1D-myo-inositol [endoplasmic reticulum]
   Genes: YALI0E12089g